Microbacterium_sp__Leaf320_SEED_model (roschlec/phdproject): Polycyclic aromatic hydrocarbon degradation
Organism: Microbacterium sp. Leaf320
3 reactions and 2 genes.
The model file names no subsystems; reactions are grouped by the subsystem or pathway that their identifiers have in BiGG, VMH, KEGG or MetaCyc, so a group may be only a fragment of its pathway.

1. rxn03921, EC 1.2.1.-
   H2O + NAD + 1-Hydroxy-2-naphthaldehyde <=> NADH + 2 H+ + 1-Hydroxy-2-naphthoate  (cytosol_0)
   Genes: fig|1736334.4.peg.2318

2. 1 hydroxy 2 naphthoate NADH oxygen oxidoreductase 2 hydroxylating decarboxylating, EC 1.14.13.1, 1.14.13.135
   NADH + O2 + 2 H+ + 1-Hydroxy-2-naphthoate => H2O + NAD + CO2 + 1,2-Naphthalenediol  (cytosol_0)
   Genes: fig|1736334.4.peg.167

3. 2 formylbenzoate NAD plus oxidoreductase, EC 1.2.1.78
   H2O + NAD + o-Formylbenzoic acid <=> NADH + 2 H+ + Phthalate  (cytosol_0)
   Genes: fig|1736334.4.peg.2318